One subsystem of blankName (saracardoso/Metabolic_Models), a genome-scale metabolic model of Homo sapiens: 4 reactions and 2 genes.

1. Protoporphyrinogen Oxidase, Mitochondrial, EC 1.3.3.4
   3 O2 + 2 protoporphyrinogen IX -> 6 H2O + 2 protoporphyrin  (mitochondria)
   Genes: PPOX
   Evidence: PMID 8771201

2. Ferrochelatase, Mitochondrial, EC 4.99.1.1
   Fe2+ + protoporphyrin -> 2 H+ + heme  (mitochondria)
   Genes: FECH
   Evidence: PMID 7983009

3. Protoporphyrinogen Oxidase (Aerobic)
   1.5 O2 + protoporphyrinogen IX -> 3 H2O + protoporphyrin  (cytosol)
   Evidence: PMID 21749716 Closed in the default model.

4. Ferrochelatase, Cytosol
   Fe2+ + protoporphyrin -> 2 H+ + heme  (cytosol)
   Evidence: PMID 21749716

Subsystem: Heme synthesis